AGORA2 Enterococcus faecalis B1678: Glycerophospholipid metabolism (part 2 of 2)
Organism: Enterococcus faecalis B1678
150 reactions and 22 genes.

76. isotetradecanoyl-phosphatidate cytidylyltransferase (DASYNI14), EC 2.7.7.41
   CTP + proton + 1,2-diisotetradecanoyl-sn-glycerol 3-phosphate (12-methyl-tridecanoyl, iso-C14) → CDP-1,2-diisotetradecanoylglycerol (12-methyl-tridecanoyl, iso-C14) + Diphosphate  (cytosol)
   Genes: Enterococcus_faecalis_B1678__.RAST.CDS.2975

77. isotetradecanoyl-CDPdiacylglycerolsn-glycerol-3-phosphate 3-phosphatidyltransferase (PGSAI14), EC 2.7.8.5
   CDP-1,2-diisotetradecanoylglycerol (12-methyl-tridecanoyl, iso-C14) + Glycerol 3-phosphate → CMP + proton + Phosphatidylglycerophosphate (12-methyltridecanoyl, iso-C14)  (cytosol)
   Genes: Enterococcus_faecalis_B1678__.RAST.CDS.563

78. isopentadecanoyl-glycerol-3-phosphate O-acyltransferase (G3PATI15), EC 2.3.1.15
   Glycerol 3-phosphate + proton + fa3coa,Iso-C15:0 CoA Isopentadecanoyl-CoA → 1-isopentadecanoyl-sn-glycerol 3-phosphate (13-methyl-tetradecanoyl, iso-C15) + Coenzyme A  (cytosol)
   Genes: Enterococcus_faecalis_B1678__.RAST.CDS.2208 and Enterococcus_faecalis_B1678__.RAST.CDS.531

79. isopentadecanoyl-1-acylglycerol-3-phosphate O-acyltransferase (ACOAAGPATI15), EC 2.3.1.51
   1-isopentadecanoyl-sn-glycerol 3-phosphate (13-methyl-tetradecanoyl, iso-C15) + fa3coa,Iso-C15:0 CoA Isopentadecanoyl-CoA → Coenzyme A + proton + 1,2-diisopentadecanoyl-sn-glycerol 3-phosphate (13-methyl-tetradecanoyl, iso-C15)  (cytosol)
   Genes: Enterococcus_faecalis_B1678__.RAST.CDS.3122

80. isopentadecanoyl-phosphatidate cytidylyltransferase (DASYNI15), EC 2.7.7.41
   CTP + proton + 1,2-diisopentadecanoyl-sn-glycerol 3-phosphate (13-methyl-tetradecanoyl, iso-C15) → CDP-1,2-diisopentadecanoylglycerol (13-methyl-tetradecanoyl, iso-C15) + Diphosphate  (cytosol)
   Genes: Enterococcus_faecalis_B1678__.RAST.CDS.2975

81. isopentadecanoyl-CDPdiacylglycerolsn-glycerol-3-phosphate 3-phosphatidyltransferase (PGSAI15), EC 2.7.8.5
   CDP-1,2-diisopentadecanoylglycerol (13-methyl-tetradecanoyl, iso-C15) + Glycerol 3-phosphate → CMP + proton + Phosphatidylglycerophosphate (13-methyltetradecanoyl, iso-C15)  (cytosol)
   Genes: Enterococcus_faecalis_B1678__.RAST.CDS.563

82. isohexadecanoyl-glycerol-3-phosphate O-acyltransferase (G3PATI16), EC 2.3.1.15
   Glycerol 3-phosphate + proton + fa6coa,Iso-C16:0 CoA Isohexadecanoyl-CoA → 1-isohexadecanoyl-sn-glycerol 3-phosphate (14-methyl-pentadecanoyl, iso-C16) + Coenzyme A  (cytosol)
   Genes: Enterococcus_faecalis_B1678__.RAST.CDS.2208 and Enterococcus_faecalis_B1678__.RAST.CDS.531

83. isohexadecanoyl-1-acylglycerol-3-phosphate O-acyltransferase (ACOAAGPATI16), EC 2.3.1.51
   1-isohexadecanoyl-sn-glycerol 3-phosphate (14-methyl-pentadecanoyl, iso-C16) + fa6coa,Iso-C16:0 CoA Isohexadecanoyl-CoA → Coenzyme A + proton + 1,2-diisohexadecanoyl-sn-glycerol 3-phosphate (14-methyl-pentadecanoyl, iso-C16)  (cytosol)
   Genes: Enterococcus_faecalis_B1678__.RAST.CDS.3122

84. isohexadecanoyl-phosphatidate cytidylyltransferase (DASYNI16), EC 2.7.7.41
   CTP + proton + 1,2-diisohexadecanoyl-sn-glycerol 3-phosphate (14-methyl-pentadecanoyl, iso-C16) → CDP-1,2-diisohexadecanoylglycerol (14-methyl-pentadecanoyl, iso-C16) + Diphosphate  (cytosol)
   Genes: Enterococcus_faecalis_B1678__.RAST.CDS.2975

85. isohexadecanoyl-CDPdiacylglycerolsn-glycerol-3-phosphate 3-phosphatidyltransferase (PGSAI16), EC 2.7.8.5
   CDP-1,2-diisohexadecanoylglycerol (14-methyl-pentadecanoyl, iso-C16) + Glycerol 3-phosphate → CMP + proton + Phosphatidylglycerophosphate (14-methylpentadecanoyl, iso-C16)  (cytosol)
   Genes: Enterococcus_faecalis_B1678__.RAST.CDS.563

86. isoheptadecanoyl-glycerol-3-phosphate O-acyltransferase (G3PATI17), EC 2.3.1.15
   Glycerol 3-phosphate + fa11coa, Iso-C17:0 CoA Isoheptadecanoyl-CoA → 1-isoheptadecanoyl-sn-glycerol 3-phosphate (15-methyl-hexadecanoyl, iso-C17) + Coenzyme A  (cytosol)
   Genes: Enterococcus_faecalis_B1678__.RAST.CDS.531 and Enterococcus_faecalis_B1678__.RAST.CDS.2208

87. isoheptadecanoyl-1-acylglycerol-3-phosphate O-acyltransferase (ACOAAGPATI17), EC 2.3.1.51
   1-isoheptadecanoyl-sn-glycerol 3-phosphate (15-methyl-hexadecanoyl, iso-C17) + fa11coa, Iso-C17:0 CoA Isoheptadecanoyl-CoA → Coenzyme A + 1,2-diisoheptadecanoyl-sn-glycerol 3-phosphate (15-methyl-hexadecanoyl, iso-C17)  (cytosol)
   Genes: Enterococcus_faecalis_B1678__.RAST.CDS.3122

88. isoheptadecanoyl-phosphatidate cytidylyltransferase (DASYNI17), EC 2.7.7.41
   CTP + proton + 1,2-diisoheptadecanoyl-sn-glycerol 3-phosphate (15-methyl-hexadecanoyl, iso-C17) → CDP-1,2-diisoheptadecanoylglycerol (15-methyl-hexadecanoyl, iso-C17) + Diphosphate  (cytosol)
   Genes: Enterococcus_faecalis_B1678__.RAST.CDS.2975

89. isoheptadecanoyl-CDPdiacylglycerolsn-glycerol-3-phosphate 3-phosphatidyltransferase (PGSAI17), EC 2.7.8.5
   CDP-1,2-diisoheptadecanoylglycerol (15-methyl-hexadecanoyl, iso-C17) + Glycerol 3-phosphate → CMP + proton + Phosphatidylglycerophosphate (15-methyl-hexadecanoyl, iso-C17)  (cytosol)
   Genes: Enterococcus_faecalis_B1678__.RAST.CDS.563

90. isoheptadecanoyl-Phosphatidylglycerophosphate phosphohydrolase (PGPPI17), EC 3.1.3.27
   Water + Phosphatidylglycerophosphate (15-methyl-hexadecanoyl, iso-C17) → Phosphatidylglycerol (15-methyl-hexadecanoyl, iso-C17) + hydrogenphosphate  (cytosol)

91. isoheptadecanoyl-CDPdiacylglycerol-serine O-phosphatidyltransferase (PSSAI17), EC 2.7.8.8
   CDP-1,2-diisoheptadecanoylglycerol (15-methyl-hexadecanoyl, iso-C17) + L-serine → CMP + proton + Phosphatidylserine (15-methyl-hexadecanoyl, iso-C17)  (cytosol)

92. isoheptadecanoyl-phosphatidylserine decarboxylase (PSDI17), EC 4.1.1.65
   proton + Phosphatidylserine (15-methyl-hexadecanoyl, iso-C17) → Carbon dioxide + Phosphatidylethanolamine (15-methyl-hexadecanoyl, iso-C17)  (cytosol)

93. glycerol-3-phosphate cytidylyltransferase (G3PCT), EC 2.7.7.39
   CTP + Glycerol 3-phosphate + proton → CDPglycerol + Diphosphate  (cytosol)
   Genes: Enterococcus_faecalis_B1678__.RAST.CDS.1757

94. Glycerol-3-Phosphate Dehydrogenase (NAD) (G3PD1), EC 1.1.1.94
   Glycerol 3-phosphate + Nicotinamide adenine dinucleotide ⇌ Dihydroxyacetone phosphate + proton + Nicotinamide adenine dinucleotide - reduced  (cytosol)
   Genes: Enterococcus_faecalis_B1678__.RAST.CDS.2310

95. Alkaline Phosphatase (ALKP), EC 3.1.3.1
   Dihydroxyacetone phosphate + Water → glycerone + hydrogenphosphate  (cytosol)
   Genes: Enterococcus_faecalis_B1678__.RAST.CDS.399

96. glycerol-3-phosphate dehydrogenase (NADP) (G3PD2), EC 1.1.1.94
   Glycerol 3-phosphate + Nicotinamide adenine dinucleotide phosphate → Dihydroxyacetone phosphate + proton + Nicotinamide adenine dinucleotide phosphate - reduced  (cytosol)
   Genes: Enterococcus_faecalis_B1678__.RAST.CDS.2310

97. glycerol 3 phosphate oxidase (G3PO), EC 1.1.3.21
   Glycerol 3-phosphate + O2 → Dihydroxyacetone phosphate + Hydrogen peroxide  (cytosol)
   Genes: Enterococcus_faecalis_B1678__.RAST.CDS.2488

98. Phosphatidylserine syntase (n-C18:0) (PSSA180), EC 2.7.8.8
   CDP-1,2-dioctadecanoylglycerol + L-serine → CMP + proton + phosphatidylserine (dioctadecanoyl, n-C18:0)  (cytosol)

99. Phosphatidylserine decarboxylase (n-C18:0) (PSD180), EC 4.1.1.65
   proton + phosphatidylserine (dioctadecanoyl, n-C18:0) → Carbon dioxide + phosphatidylethanolamine (dioctadecanoyl, n-C18:0)  (cytosol)

100. diacylglycerol kinase (n-C12:0) (DAGK120), EC 2.7.1.107
   1,2-Diacyl-sn-glycerol (didodecanoyl, n-C12:0) + ATP → ADP + proton + 1,2-didodecanoyl-sn-glycerol 3-phosphate  (cytosol)
   Genes: Enterococcus_faecalis_B1678__.RAST.CDS.2893

101. diacylglycerol kinase (n-C14:0) (DAGK140), EC 2.7.1.107
   1,2-Diacyl-sn-glycerol (ditetradecanoyl, n-C14:0) + ATP → ADP + proton + 1,2-ditetradecanoyl-sn-glycerol 3-phosphate  (cytosol)
   Genes: Enterococcus_faecalis_B1678__.RAST.CDS.2893

102. diacylglycerol kinase (n-C14:1) (DAGK141), EC 2.7.1.107
   1,2-Diacyl-sn-glycerol (ditetradec-7-enoyl, n-C14:1) + ATP → ADP + proton + 1,2-ditetradec-7-enoyl-sn-glycerol 3-phosphate  (cytosol)
   Genes: Enterococcus_faecalis_B1678__.RAST.CDS.2893

103. diacylglycerol kinase (n-C16:0) (DAGK160), EC 2.7.1.107
   1,2-Diacyl-sn-glycerol (dihexadecanoyl, n-C16:0) + ATP → ADP + proton + 1,2-dihexadecanoyl-sn-glycerol 3-phosphate  (cytosol)
   Genes: Enterococcus_faecalis_B1678__.RAST.CDS.2893

104. diacylglycerol kinase (n-C16:1) (DAGK161), EC 2.7.1.107
   1,2-Diacyl-sn-glycerol (dihexadec-9-enoyl, n-C16:1) + ATP → ADP + proton + 1,2-dihexadec-9-enoyl-sn-glycerol 3-phosphate  (cytosol)
   Genes: Enterococcus_faecalis_B1678__.RAST.CDS.2893

105. diacylglycerol kinase (n-C18:0) (DAGK180), EC 2.7.1.107
   1,2-Diacyl-sn-glycerol (dioctadecanoyl, n-C18:0) + ATP → ADP + proton + 1,2-dioctadecanoyl-sn-glycerol 3-phosphate  (cytosol)
   Genes: Enterococcus_faecalis_B1678__.RAST.CDS.2893

106. diacylglycerol kinase (n-C18:1) (DAGK181), EC 2.7.1.107
   1,2-Diacyl-sn-glycerol (dioctadec-11-enoyl, n-C18:1) + ATP → ADP + proton + 1,2-dioctadec-11-enoyl-sn-glycerol 3-phosphate  (cytosol)
   Genes: Enterococcus_faecalis_B1678__.RAST.CDS.2893

107. Glycerophosphodiester Phosphodiesterase (Glycerophosphocholine) (GPDDA1), EC 3.1.4.2, 3.1.4.46
   sn-Glycero-3-phosphocholine + Water → Choline + Glycerol 3-phosphate + proton  (cytosol)
   Genes: Enterococcus_faecalis_B1678__.RAST.CDS.2467 or Enterococcus_faecalis_B1678__.RAST.CDS.1374 or Enterococcus_faecalis_B1678__.RAST.CDS.2712

108. anteisoheptadecanoyl-Diacylglycerol kinase (IAHDGK), EC 2.7.1.107
   1,2-Dianteisoheptadecanoyl-sn-glycerol + ATP → ADP + proton + 1,2-dianteisoheptadecanoyl-sn-glycerol 3-phosphate (14-methyl-hexadecanoyl, anteiso-C17)  (cytosol)
   Genes: Enterococcus_faecalis_B1678__.RAST.CDS.2893

109. anteisopentadecanoyl-Diacylglycerol kinase (IAPDGK), EC 2.7.1.107
   1,2-Dianteisopentadecanoyl-sn-glycerol + ATP → ADP + proton + 1,2-dianteisopentadecanoyl-sn-glycerol 3-phosphate (12-methyl-tetradecanoyl, anteiso-C15)  (cytosol)
   Genes: Enterococcus_faecalis_B1678__.RAST.CDS.2893

110. isoheptadecanoyl-Diacylglycerol kinase (IHDGK), EC 2.7.1.107
   1,2-Diisoheptadecanoyl-sn-glycerol + ATP → ADP + proton + 1,2-diisoheptadecanoyl-sn-glycerol 3-phosphate (15-methyl-hexadecanoyl, iso-C17)  (cytosol)
   Genes: Enterococcus_faecalis_B1678__.RAST.CDS.2893

111. isohexadecanoyl-Diacylglycerol kinase (IHXDGK), EC 2.7.1.107
   1,2-Diisohexadecanoyl-sn-glycerol + ATP → ADP + proton + 1,2-diisohexadecanoyl-sn-glycerol 3-phosphate (14-methyl-pentadecanoyl, iso-C16)  (cytosol)
   Genes: Enterococcus_faecalis_B1678__.RAST.CDS.2893

112. isopentadecanoyl-Diacylglycerol kinase (IPDGK), EC 2.7.1.107
   1,2-Diisopentadecanoyl-sn-glycerol + ATP → ADP + proton + 1,2-diisopentadecanoyl-sn-glycerol 3-phosphate (13-methyl-tetradecanoyl, iso-C15)  (cytosol)
   Genes: Enterococcus_faecalis_B1678__.RAST.CDS.2893

113. isotetradecanoyl-Diacylglycerol kinase (ITDGK), EC 2.7.1.107
   1,2-Diisotetradecanoyl-sn-glycerol + ATP → ADP + proton + 1,2-diisotetradecanoyl-sn-glycerol 3-phosphate (12-methyl-tridecanoyl, iso-C14)  (cytosol)
   Genes: Enterococcus_faecalis_B1678__.RAST.CDS.2893

114. Lysophospholipase L1 (2-acylglycerophosphoethanolamine, n-C12:0) (LPLIPAL1E120), EC 3.1.1.5
   1-Acyl-sn-glycero-3-phosphoethanolamine (n-C12:0) + Water → laurate + sn-Glycero-3-phosphoethanolamine + proton  (cytosol)
   Genes: Enterococcus_faecalis_B1678__.RAST.CDS.140

115. Glycerophosphodiester phosphodiesterase (Glycerophosphoethanolamine) (GPDDA2), EC 3.1.4.46
   sn-Glycero-3-phosphoethanolamine + Water → Ethanolamine + Glycerol 3-phosphate + proton  (cytosol)
   Genes: Enterococcus_faecalis_B1678__.RAST.CDS.1374 or Enterococcus_faecalis_B1678__.RAST.CDS.2467 or Enterococcus_faecalis_B1678__.RAST.CDS.2712

116. Lysophospholipase L1 (2-acylglycerophosphoethanolamine, n-C14:0) (LPLIPAL1E140), EC 3.1.1.5
   1-Acyl-sn-glycero-3-phosphoethanolamine (n-C14:0) + Water → sn-Glycero-3-phosphoethanolamine + proton + tetradecanoate (n-C14:0)  (cytosol)
   Genes: Enterococcus_faecalis_B1678__.RAST.CDS.140

117. Lysophospholipase L1 (2-acylglycerophosphoethanolamine, n-C14:1) (LPLIPAL1E141), EC 3.1.1.5
   1-Acyl-sn-glycero-3-phosphoethanolamine (n-C14:1) + Water → sn-Glycero-3-phosphoethanolamine + proton + tetradecenoate (n-C14:1)  (cytosol)
   Genes: Enterococcus_faecalis_B1678__.RAST.CDS.140

118. Lysophospholipase L1 (2-acylglycerophosphoethanolamine, n-C16:0) (LPLIPAL1E160), EC 3.1.1.5
   1-Acyl-sn-glycero-3-phosphoethanolamine (n-C16:0) + Water → sn-Glycero-3-phosphoethanolamine + proton + Hexadecanoate (n-C16:0)  (cytosol)
   Genes: Enterococcus_faecalis_B1678__.RAST.CDS.140

119. Lysophospholipase L1 (2-acylglycerophosphoethanolamine, n-C16:1) (LPLIPAL1E161), EC 3.1.1.5
   1-Acyl-sn-glycero-3-phosphoethanolamine (n-C16:1) + Water → sn-Glycero-3-phosphoethanolamine + proton + Hexadecenoate (n-C16:1)  (cytosol)
   Genes: Enterococcus_faecalis_B1678__.RAST.CDS.140

120. Lysophospholipase L1 (2-acylglycerophosphoethanolamine, n-C18:0) (LPLIPAL1E180), EC 3.1.1.5
   1-Acyl-sn-glycero-3-phosphoethanolamine (n-C18:0) + Water → sn-Glycero-3-phosphoethanolamine + proton + octadecanoate (n-C18:0)  (cytosol)
   Genes: Enterococcus_faecalis_B1678__.RAST.CDS.140

121. Lysophospholipase L1 (2-acylglycerophosphoethanolamine, n-C18:1) (LPLIPAL1E181), EC 3.1.1.5
   1-Acyl-sn-glycero-3-phosphoethanolamine (n-C18:1) + Water → sn-Glycero-3-phosphoethanolamine + proton + octadecenoate (n-C18:1)  (cytosol)
   Genes: Enterococcus_faecalis_B1678__.RAST.CDS.140

122. Lysophospholipase L1 (2-acylglycerophosphoglycerol, n-C12:0) (LPLIPAL1G120), EC 3.1.1.5
   1-Acyl-sn-glycero-3-phosphoglycerol (n-C12:0) + Water → laurate + Glycerophosphoglycerol + proton  (cytosol)
   Genes: Enterococcus_faecalis_B1678__.RAST.CDS.140

123. Glycerophosphodiester phosphodiesterase (Glycerophosphoglycerol) (GPDDA4), EC 3.1.4.46
   Glycerophosphoglycerol + Water → Glycerol 3-phosphate + Glycerol + proton  (cytosol)
   Genes: Enterococcus_faecalis_B1678__.RAST.CDS.2712 or Enterococcus_faecalis_B1678__.RAST.CDS.1374 or Enterococcus_faecalis_B1678__.RAST.CDS.2467

124. Lysophospholipase L1 (2-acylglycerophosphoglycerol, n-C14:0) (LPLIPAL1G140), EC 3.1.1.5
   1-Acyl-sn-glycero-3-phosphoglycerol (n-C14:0) + Water → Glycerophosphoglycerol + proton + tetradecanoate (n-C14:0)  (cytosol)
   Genes: Enterococcus_faecalis_B1678__.RAST.CDS.140

125. Lysophospholipase L1 (2-acylglycerophosphoglycerol, n-C14:1) (LPLIPAL1G141), EC 3.1.1.5
   1-Acyl-sn-glycero-3-phosphoglycerol (n-C14:1) + Water → Glycerophosphoglycerol + proton + tetradecenoate (n-C14:1)  (cytosol)
   Genes: Enterococcus_faecalis_B1678__.RAST.CDS.140

126. Lysophospholipase L1 (2-acylglycerophosphoglycerol, n-C16:0) (LPLIPAL1G160), EC 3.1.1.5
   1-Acyl-sn-glycero-3-phosphoglycerol (n-C16:0) + Water → Glycerophosphoglycerol + proton + Hexadecanoate (n-C16:0)  (cytosol)
   Genes: Enterococcus_faecalis_B1678__.RAST.CDS.140

127. Lysophospholipase L1 (2-acylglycerophosphoglycerol, n-C16:1) (LPLIPAL1G161), EC 3.1.1.5
   1-Acyl-sn-glycero-3-phosphoglycerol (n-C16:1) + Water → Glycerophosphoglycerol + proton + Hexadecenoate (n-C16:1)  (cytosol)
   Genes: Enterococcus_faecalis_B1678__.RAST.CDS.140

128. Lysophospholipase L1 (2-acylglycerophosphoglycerol, n-C18:0) (LPLIPAL1G180), EC 3.1.1.5
   1-Acyl-sn-glycero-3-phosphoglycerol (n-C18:0) + Water → Glycerophosphoglycerol + proton + octadecanoate (n-C18:0)  (cytosol)
   Genes: Enterococcus_faecalis_B1678__.RAST.CDS.140

129. Lysophospholipase L1 (2-acylglycerophosphoglycerol, n-C18:1) (LPLIPAL1G181), EC 3.1.1.5
   1-Acyl-sn-glycero-3-phosphoglycerol (n-C18:1) + Water → Glycerophosphoglycerol + proton + octadecenoate (n-C18:1)  (cytosol)
   Genes: Enterococcus_faecalis_B1678__.RAST.CDS.140

130. Lysophospholipase L2 (2-acylglycerophosphotidate, n-C12:0) (LPLIPAL2A120), EC 3.1.1.5
   2-dodecanoyl-sn-glycerol 3-phosphate + Water → laurate + Glycerol 3-phosphate + 2 proton  (cytosol)
   Genes: Enterococcus_faecalis_B1678__.RAST.CDS.140

131. Lysophospholipase L2 (2-acylglycerophosphotidate, n-C14:0) (LPLIPAL2A140), EC 3.1.1.5
   2-tetradecanoyl-sn-glycerol 3-phosphate + Water → Glycerol 3-phosphate + 2 proton + tetradecanoate (n-C14:0)  (cytosol)
   Genes: Enterococcus_faecalis_B1678__.RAST.CDS.140

132. Lysophospholipase L2 (2-acylglycerophosphotidate, n-C14:1) (LPLIPAL2A141), EC 3.1.1.5
   2-tetradec-7-enoyl-sn-glycerol 3-phosphate + Water → Glycerol 3-phosphate + 2 proton + tetradecenoate (n-C14:1)  (cytosol)
   Genes: Enterococcus_faecalis_B1678__.RAST.CDS.140

133. Lysophospholipase L2 (2-acylglycerophosphotidate, n-C16:0) (LPLIPAL2A160), EC 3.1.1.5
   2-hexadecanoyl-sn-glycerol 3-phosphate + Water → Glycerol 3-phosphate + 2 proton + Hexadecanoate (n-C16:0)  (cytosol)
   Genes: Enterococcus_faecalis_B1678__.RAST.CDS.140

134. Lysophospholipase L2 (2-acylglycerophosphotidate, n-C16:1) (LPLIPAL2A161), EC 3.1.1.5
   2-hexadec-9-enoyl-sn-glycerol 3-phosphate + Water → Glycerol 3-phosphate + 2 proton + Hexadecenoate (n-C16:1)  (cytosol)
   Genes: Enterococcus_faecalis_B1678__.RAST.CDS.140

135. Lysophospholipase L2 (2-acylglycerophosphotidate, n-C18:0) (LPLIPAL2A180), EC 3.1.1.5
   2-octadecanoyl-sn-glycerol 3-phosphate + Water → Glycerol 3-phosphate + 2 proton + octadecanoate (n-C18:0)  (cytosol)
   Genes: Enterococcus_faecalis_B1678__.RAST.CDS.140

136. Lysophospholipase L2 (2-acylglycerophosphotidate, n-C18:1) (LPLIPAL2A181), EC 3.1.1.5
   2-octadec-11-enoyl-sn-glycerol 3-phosphate + Water → Glycerol 3-phosphate + 2 proton + octadecenoate (n-C18:1)  (cytosol)
   Genes: Enterococcus_faecalis_B1678__.RAST.CDS.140

137. Lysophospholipase L2 (2-acylglycerophosphoethanolamine, n-C12:0) (LPLIPAL2E120), EC 3.1.1.5
   2-Acyl-sn-glycero-3-phosphoethanolamine (n-C12:0) + Water → laurate + sn-Glycero-3-phosphoethanolamine + proton  (cytosol)
   Genes: Enterococcus_faecalis_B1678__.RAST.CDS.140

138. Lysophospholipase L2 (2-acylglycerophosphoethanolamine, n-C14:0) (LPLIPAL2E140), EC 3.1.1.5
   2-Acyl-sn-glycero-3-phosphoethanolamine (n-C14:0) + Water → sn-Glycero-3-phosphoethanolamine + proton + tetradecanoate (n-C14:0)  (cytosol)
   Genes: Enterococcus_faecalis_B1678__.RAST.CDS.140

139. Lysophospholipase L2 (2-acylglycerophosphoethanolamine, n-C14:1) (LPLIPAL2E141), EC 3.1.1.5
   2-Acyl-sn-glycero-3-phosphoethanolamine (n-C14:1) + Water → sn-Glycero-3-phosphoethanolamine + proton + tetradecenoate (n-C14:1)  (cytosol)
   Genes: Enterococcus_faecalis_B1678__.RAST.CDS.140

140. Lysophospholipase L2 (2-acylglycerophosphoethanolamine, n-C16:0) (LPLIPAL2E160), EC 3.1.1.5
   2-Acyl-sn-glycero-3-phosphoethanolamine (n-C16:0) + Water → sn-Glycero-3-phosphoethanolamine + proton + Hexadecanoate (n-C16:0)  (cytosol)
   Genes: Enterococcus_faecalis_B1678__.RAST.CDS.140

141. Lysophospholipase L2 (2-acylglycerophosphoethanolamine, n-C16:1) (LPLIPAL2E161), EC 3.1.1.5
   2-Acyl-sn-glycero-3-phosphoethanolamine (n-C16:1) + Water → sn-Glycero-3-phosphoethanolamine + proton + Hexadecenoate (n-C16:1)  (cytosol)
   Genes: Enterococcus_faecalis_B1678__.RAST.CDS.140

142. Lysophospholipase L2 (2-acylglycerophosphoethanolamine, n-C18:0) (LPLIPAL2E180), EC 3.1.1.5
   2-Acyl-sn-glycero-3-phosphoethanolamine (n-C18:0) + Water → sn-Glycero-3-phosphoethanolamine + proton + octadecanoate (n-C18:0)  (cytosol)
   Genes: Enterococcus_faecalis_B1678__.RAST.CDS.140

143. Lysophospholipase L2 (2-acylglycerophosphoethanolamine, n-C18:1) (LPLIPAL2E181), EC 3.1.1.5
   2-Acyl-sn-glycero-3-phosphoethanolamine (n-C18:1) + Water → sn-Glycero-3-phosphoethanolamine + proton + octadecenoate (n-C18:1)  (cytosol)
   Genes: Enterococcus_faecalis_B1678__.RAST.CDS.140

144. Lysophospholipase L2 (2-acylglycerophosphoglycerol, n-C12:0) (LPLIPAL2G120), EC 3.1.1.5
   2-Acyl-sn-glycero-3-phosphoglycerol (n-C12:0) + Water → laurate + Glycerophosphoglycerol + proton  (cytosol)
   Genes: Enterococcus_faecalis_B1678__.RAST.CDS.140

145. Lysophospholipase L2 (2-acylglycerophosphoglycerol, n-C14:0) (LPLIPAL2G140), EC 3.1.1.5
   2-Acyl-sn-glycero-3-phosphoglycerol (n-C14:0) + Water → Glycerophosphoglycerol + proton + tetradecanoate (n-C14:0)  (cytosol)
   Genes: Enterococcus_faecalis_B1678__.RAST.CDS.140

146. Lysophospholipase L2 (2-acylglycerophosphoglycerol, n-C14:1) (LPLIPAL2G141), EC 3.1.1.5
   2-Acyl-sn-glycero-3-phosphoglycerol (n-C14:1) + Water → Glycerophosphoglycerol + proton + tetradecenoate (n-C14:1)  (cytosol)
   Genes: Enterococcus_faecalis_B1678__.RAST.CDS.140

147. Lysophospholipase L2 (2-acylglycerophosphoglycerol, n-C16:0) (LPLIPAL2G160), EC 3.1.1.5
   2-Acyl-sn-glycero-3-phosphoglycerol (n-C16:0) + Water → Glycerophosphoglycerol + proton + Hexadecanoate (n-C16:0)  (cytosol)
   Genes: Enterococcus_faecalis_B1678__.RAST.CDS.140

148. Lysophospholipase L2 (2-acylglycerophosphoglycerol, n-C16:1) (LPLIPAL2G161), EC 3.1.1.5
   2-Acyl-sn-glycero-3-phosphoglycerol (n-C16:1) + Water → Glycerophosphoglycerol + proton + Hexadecenoate (n-C16:1)  (cytosol)
   Genes: Enterococcus_faecalis_B1678__.RAST.CDS.140

149. Lysophospholipase L2 (2-acylglycerophosphoglycerol, n-C18:0) (LPLIPAL2G180), EC 3.1.1.5
   2-Acyl-sn-glycero-3-phosphoglycerol (n-C18:0) + Water → Glycerophosphoglycerol + proton + octadecanoate (n-C18:0)  (cytosol)
   Genes: Enterococcus_faecalis_B1678__.RAST.CDS.140

150. Lysophospholipase L2 (2-acylglycerophosphoglycerol, n-C18:1) (LPLIPAL2G181), EC 3.1.1.5
   2-Acyl-sn-glycero-3-phosphoglycerol (n-C18:1) + Water → Glycerophosphoglycerol + proton + octadecenoate (n-C18:1)  (cytosol)
   Genes: Enterococcus_faecalis_B1678__.RAST.CDS.140